Starch and sucrose metabolism - Mycoplasmoides gallisepticum F
KEGG pathway mgf00500
Organism: Mycoplasmoides gallisepticum F (Prokaryotes > Bacteria > Mycoplasmatota > Mycoplasmoides)
The steps and any description are KEGG's general ones. This genome's genes are matched to them by orthology.
Class: Metabolism > Carbohydrate metabolism

Reactions
- Starch => D-Glucose 1-phosphate. Starch + Orthophosphate <=> Amylose + D-Glucose 1-phosphate (R02111, EC 2.4.1.1). Catalysed by pullulanase: pulA (MGF_3537).
- beta-D-Glucose 1-phosphate <=> D-Glucose 6-phosphate (R11310, EC 5.4.2.6). Catalysed by beta-phosphoglucomutase: beta-pgm (MGF_3581).
- D-Glucose 6-phosphate <=> D-Fructose 6-phosphate (R00771, EC 5.3.1.9). Catalysed by glucose-6-phosphate isomerase: pgi (MGF_4982).
- Starch <=> Dextrin + Maltose (R02112, EC 3.2.1.1). Catalysed by alpha-amylase: MGF_3519.
- Maltodextrin => Maltose. Maltodextrin + H2O <=> Maltose (R11262, EC 3.2.1.1). Catalysed by alpha-amylase: MGF_3519.
